One subsystem of Arnold2014_WT_Cntl_Loopless_Cyclic_D0 (HAHerrmann/FluxSamplingCol0Fum2), a genome-scale metabolic model of Arabidopsis thaliana: 6 reactions and 15 genes.

- Fructose 6-phosphate <=> Glucose 6-phosphate in the chloroplast. G6P isomerase (EC 5.3.1.9), encoded by 2*(PGI1).
- Glucose 6-phosphate <=> Glucose 1-phosphate in the chloroplast. Phosphoglucomutase (EC 5.4.2.2), encoded by PGM3 or PGM2 or PGM.
- Glucose 1-phosphate + ATP => ADP-Glucose + Diphosphate, Pyrophosphate in the chloroplast. G1P adenylyltransferase (EC 2.7.7.27), encoded by 2*(APL1 or APL2 or APL3 or APL4) and 2*(ADG1 or APS2).
- ADP-Glucose + H2O, water => Starch, X+1 glucose units + H+, proton + ADP in the chloroplast. starch synthase (EC 2.4.1.21), encoded by SS1 or SS2 or SS3 or SS4.
- Starch, X+1 glucose units + ADP-Glucose => Starch, X+2 glucose units + H+, proton + ADP in the chloroplast. starch synthase (EC 2.4.1.21), encoded by SS1 or SS2 or SS3 or SS4. Closed in the default model.
- Starch, X+2 glucose units + ADP-Glucose => H+, proton + ADP + Starch, X+3 glucose units in the chloroplast. starch synthase (EC 2.4.1.21), encoded by SS1 or SS2 or SS3 or SS4. Closed in the default model.

Genes: 2*, PGI1, PGM3, PGM2, PGM, APL1, APL2, APL3, APL4, ADG1, APS2, SS1, SS2, SS3, SS4

Subsystem: starch synthesis